EMBL GEMs Cronobacter sakazakii ATCC 29544: Methionine Metabolism
Organism: Cronobacter sakazakii ATCC 29544
16 reactions and 19 genes.
The model file names no subsystems; reactions are grouped by the subsystem or pathway that their identifiers have in BiGG, VMH, KEGG or MetaCyc, so a group may be only a fragment of its pathway.

- L-Homoserine + Succinyl-CoA => CoA + O-Succinyl-L-homoserine in the cytosol. Homoserine O-succinyltransferase (EC 2.3.1.46), encoded by metA [WP_012123595_1].
- L-Cysteine + O-Succinyl-L-homoserine => L-Cystathionine + H+ + Succinate in the cytosol. O-succinylhomoserine lyase (L-cysteine) (EC 2.5.1.48), encoded by metB [WP_007892472_1].
- L-Cystathionine + H2O => 2-Oxobutanoate + L-Cysteine + Ammonium in the cytosol. Cystathionine g lyase (EC 4.4.1.1), encoded by CsakCS931_RS10685 [WP_007891967_1].
- L-Cystathionine + H2O => L-Homocysteine + Ammonium + Pyruvate in the cytosol. Cystathionine b-lyase (EC 4.4.1.8), encoded by WP_007891776.1 or metC [WP_007897788_1] or CsakCS931_RS04000 [WP_029039199_1].
- L-Homocysteine + L-Serine => L-Cystathionine + H2O in the cytosol. Cystathionine beta synthase (EC 4.2.1.22), encoded by CsakCS931_RS10690 [WP_007891965_1].
- S-Adenosyl-L-methionine + L-Homocysteine => S-Adenosyl-L-homocysteine + H+ + L-Methionine in the cytosol. Homocysteine S-methyltransferase (EC 2.1.1.10), encoded by mmuM [WP_007898760_1].
- S-Adenosyl-L-homocysteine + H2O => Adenine + S-Ribosyl-L-homocysteine in the cytosol. S-adenosylhomocysteine nucleosidase (EC 3.2.2.9), encoded by dgt [WP_007896705_1] or mtnN [WP_007896708_1].
- S-Ribosyl-L-homocysteine => 4,5-dihydroxy-2,3-pentanedione + L-Homocysteine in the cytosol. S-ribosylhomocysteine cleavage enzyme (EC 4.4.1.21), encoded by luxS [WP_004386442_1].
- 4,5-dihydroxy-2,3-pentanedione => H2O + 4-hydroxy-5-methyl-3(2H)-furanone in the cytosol. 4,5-dihydroxy-2,3-pentanedione cyclization (spontaneous), spontaneous (no gene).
- L-Homocysteine + S-Methyl-L-methionine => H+ + 2 L-Methionine in the cytosol. Homocysteine Methyltransferase (EC 2.1.1.10), encoded by mmuM [WP_007898760_1].
- ATP + H2O + L-Methionine => S-Adenosyl-L-methionine + Phosphate + Diphosphate in the cytosol. Methionine adenosyltransferase (EC 2.5.1.6), encoded by metK [WP_004385637_1].
- Hydrogen peroxide + L-Methionine => H2O + L-Methionine Sulfoxide in the cytosol. Methionine oxidation (spontaneous), spontaneous (no gene).
- L-Methionine Sulfoxide + Reduced thioredoxin => H2O + L-Methionine + Oxidized thioredoxin in the cytosol. L-methionine-S-oxide reductase (EC 1.8.4.14), encoded by (trxA [WP_004386384_1] and WP_004387611.1) or (trxA [WP_004386384_1] and msrA [WP_007887408_1]) or (WP_004387611.1 and WP_029039328.1) or (msrA [WP_007887408_1] and WP_029039328.1).
- 5-Methyltetrahydrofolate + L-Homocysteine => H+ + L-Methionine + 5,6,7,8-Tetrahydrofolate in the cytosol. Methionine synthase (EC 2.1.1.13), encoded by metE [WP_004388402_1] or WP_007891563.1.
- 5-Methyltetrahydrofolate + L-Homocysteine => L-Methionine + 5,6,7,8-Tetrahydrofolate in the cytosol. METS (EC 2.1.1.13), encoded by metE [WP_004388402_1] or WP_007891563.1.
- L-methionine-R-sulfoxide + Reduced thioredoxin => H2O + L-Methionine + Oxidized thioredoxin in the cytosol. L-methionine-R-sulfoxide reductase (EC 1.8.4.14), encoded by (trxA [WP_004386384_1] and msrB [WP_004386624_1]) or (msrB [WP_004386624_1] and WP_029039328.1).

Genes: dgt, mtnN, CsakCS931_RS10685, WP_007891776.1, metC, CsakCS931_RS04000, CsakCS931_RS10690, mmuM, metA, metK, metE, WP_007891563.1, trxA, WP_004387611.1, msrA, WP_029039328.1, msrB, luxS, metB